Lactobacillus similis DSM 23365 = JCM 2765 (Tjmoutinho/Lactobacillus): Terpenoid backbone biosynthesis
Organism: Secundilactobacillus similis DSM 23365 = JCM 2765
10 reactions and 9 genes.
The model file names no subsystems; reactions are grouped by the subsystem or pathway that their identifiers have in BiGG, VMH, KEGG or MetaCyc, so a group may be only a fragment of its pathway.

reaction | equation | compartment | EC | gene rule | PMID
ATP:4-(Cytidine 5'-diphospho)-2-C-methyl-D-erythritol 2-phosphotransferase | ATP + 4--cytidine5-diphospho-2-C-methyl-D-erythritol <-> ADP + H+ + 2-phospho-4--cytidine5-diphospho-2-C-methyl-D-erythritol | cytosol | 2.7.1.148 | 1423804_._4_._peg_._1260 | -
ATP:(R)-mevalonate 5-phosphotransferase | ATP + Mevalonic acid <-> ADP + H+ + 5-phosphomevalonate | cytosol | 2.7.1.36 | 1423804_._4_._peg_._2960 or 1423804_._4_._peg_._948 | -
ATP:(R)-5-phosphomevalonate phosphotransferase | ATP + H+ + 5-phosphomevalonate <-> ADP + 5-diphosphomevalonate | cytosol | 2.7.4.2 | 1423804_._4_._peg_._2958 | -
ATP:(R)-5-diphosphomevalonate carboxy-lyase (adding ATP; isopentenyl-diphosphate-forming) | ATP + 5-diphosphomevalonate -> ADP + Phosphate + CO2 + Isopentenyldiphosphate | cytosol | 4.1.1.33 | 1423804_._4_._peg_._2959 | -
Isopentenyl-diphosphate delta3-delta2-isomerase | Isopentenyldiphosphate <-> DMAPP | cytosol | 5.3.3.2 | 1423804_._4_._peg_._2957 | -
Dimethylallyl-diphosphate:isopentenyl-diphosphate | Isopentenyldiphosphate + DMAPP -> PPi + H+ + Geranyldiphosphate | cytosol | 2.5.1.1 | 1423804_._4_._peg_._1972 | -
Geranyl-diphosphate:isopentenyl-diphosphate geranyltrans-transferase | Isopentenyldiphosphate + Geranyldiphosphate -> PPi + H+ + Farnesyldiphosphate | cytosol | 2.5.1.10 | 1423804_._4_._peg_._1972 or 1423804_._4_._peg_._1972 | -
Undecaprenyl diphosphate synthase | 8 Isopentenyldiphosphate + Farnesyldiphosphate <-> 8 PPi + 8 H+ + Bactoprenyl diphosphate | cytosol | 2.5.1.31 | 1423804_._4_._peg_._3290 | -
(2E,6E)-farnesyl-diphosphate:isopentenyl-diphosphate farnesyltranstransferase (adding 3 isopentenyl units) | 3 Isopentenyldiphosphate + Farnesyldiphosphate -> 3 PPi + 3 H+ + all-trans-Hexaprenyl diphosphate | cytosol | 2.5.1.83 | - | -
(R)-Mevalonate:NAD+ oxidoreductase (CoA-acetylating) | 2 NAD + CoA + Mevalonic acid <-> 2 NADH + 2 H+ + HMG-CoA | cytosol | 1.1.1.88 | 1423804_._4_._peg_._2396 | -